Valine, leucine and isoleucine degradation - Bacillus cereus ATCC 10987
KEGG pathway bca00280
Organism: Bacillus cereus ATCC 10987 (Prokaryotes > Bacteria > Bacilli > Bacillus)
Genes are placed on KEGG's reference pathway by orthology. The organism may not use every step.
Class: Metabolism > Amino acid metabolism

## Leucine degradation, leucine => acetoacetate + acetyl-CoA (module M00036, partly present)
(1) L-Leucine <=> 4-Methyl-2-oxopentanoate. L-Leucine + 2-Oxoglutarate <=> 4-Methyl-2-oxopentanoate + L-Glutamate (R01090, EC 2.6.1.42). Catalysed by branched-chain amino acid aminotransferase: ilvE (BCE_1516), ilvE (BCE_1933).
(2) 4-Methyl-2-oxopentanoate + Enzyme N6-(lipoyl)lysine => [Dihydrolipoyllysine-residue (2-methylpropanoyl)transferase] S-(3-methylbutanoyl)dihydrolipoyllysine. 4-Methyl-2-oxopentanoate + Thiamin diphosphate <=> 3-Methyl-1-hydroxybutyl-ThPP + CO2 (R07601, EC 1.2.4.4). Catalysed by 2-oxoisovalerate dehydrogenase E1 component subunit alpha: bfmbAa (BCE_4234); 2-oxoisovalerate dehydrogenase E1 component subunit beta: bfmbAb (BCE_4233). Then: 3-Methyl-1-hydroxybutyl-ThPP + Enzyme N6-(lipoyl)lysine <=> [Dihydrolipoyllysine-residue (2-methylpropanoyl)transferase] S-(3-methylbutanoyl)dihydrolipoyllysine + Thiamin diphosphate (R07602, EC 1.2.4.4). Catalysed by 2-oxoisovalerate dehydrogenase E1 component subunit alpha: bfmbAa; 2-oxoisovalerate dehydrogenase E1 component subunit beta: bfmbAb.
(3) [Dihydrolipoyllysine-residue (2-methylpropanoyl)transferase] S-(3-methylbutanoyl)dihydrolipoyllysine => 3-Methylbutanoyl-CoA + Enzyme N6-(dihydrolipoyl)lysine. 3-Methylbutanoyl-CoA + Enzyme N6-(dihydrolipoyl)lysine <=> CoA + [Dihydrolipoyllysine-residue (2-methylpropanoyl)transferase] S-(3-methylbutanoyl)dihydrolipoyllysine (R04097, EC 2.3.1.168). Catalysed by 2-oxoisovalerate dehydrogenase E2 component (dihydrolipoyl transacylase): bfmbB (BCE_4232).
(4) Enzyme N6-(dihydrolipoyl)lysine => Enzyme N6-(lipoyl)lysine. Enzyme N6-(dihydrolipoyl)lysine + NAD+ <=> Enzyme N6-(lipoyl)lysine + NADH + H+ (R07618, EC 1.8.1.4). Catalysed by dihydrolipoyl dehydrogenase: acoL (BCE_2801), pdhD (BCE_4018), bfmbC (BCE_4235).
(5) From the product of step 3: 3-Methylbutanoyl-CoA => 3-Methylcrotonyl-CoA. Reaction R04095. No gene is listed for this step.
(6) 3-Methylcrotonyl-CoA => 3-Methylglutaconyl-CoA. Reaction R04138. No gene is listed for this step.
(7) 3-Methylglutaconyl-CoA <=> (S)-3-Hydroxy-3-methylglutaryl-CoA. Reaction R02085. No gene is listed for this step.
(8) (S)-3-Hydroxy-3-methylglutaryl-CoA => Acetoacetate. (S)-3-Hydroxy-3-methylglutaryl-CoA <=> Acetyl-CoA + Acetoacetate (R01360, EC 4.1.3.4). Catalysed by hydroxymethylglutaryl-CoA lyase: mvaB (BCE_2551).

## Further reactions
- (S)-Methylmalonyl-CoA <=> (R)-Methylmalonyl-CoA. (R)-Methylmalonyl-CoA <=> (S)-Methylmalonyl-CoA (R02765, EC 5.1.99.1). Catalysed by methylmalonyl-CoA/ethylmalonyl-CoA epimerase: BCE_1995.
- L-Leucine <=> 4-Methyl-2-oxopentanoate. L-Leucine + H2O + NAD+ <=> 4-Methyl-2-oxopentanoate + Ammonia + NADH + H+ (R01088, EC 1.4.1.9). Catalysed by leucine dehydrogenase: BCE_4237.
- 3-Methyl-2-oxobutanoic acid + Thiamin diphosphate => 2-Methyl-1-hydroxypropyl-ThPP. 3-Methyl-2-oxobutanoic acid + Thiamin diphosphate <=> 2-Methyl-1-hydroxypropyl-ThPP + CO2 (R07599, EC 1.2.4.4). Catalysed by 2-oxoisovalerate dehydrogenase E1 component subunit alpha: bfmbAa; 2-oxoisovalerate dehydrogenase E1 component subunit beta: bfmbAb.
- 2-Methyl-1-hydroxypropyl-ThPP + Enzyme N6-(lipoyl)lysine <=> [Dihydrolipoyllysine-residue (2-methylpropanoyl)transferase] S-(2-methylpropanoyl)dihydrolipoyllysine + Thiamin diphosphate (R07600, EC 1.2.4.4). Catalysed by 2-oxoisovalerate dehydrogenase E1 component subunit alpha: bfmbAa; 2-oxoisovalerate dehydrogenase E1 component subunit beta: bfmbAb.
- (S)-3-Methyl-2-oxopentanoic acid + Thiamin diphosphate => 2-Methyl-1-hydroxybutyl-ThPP. (S)-3-Methyl-2-oxopentanoic acid + Thiamin diphosphate <=> 2-Methyl-1-hydroxybutyl-ThPP + CO2 (R07603, EC 1.2.4.4). Catalysed by 2-oxoisovalerate dehydrogenase E1 component subunit alpha: bfmbAa; 2-oxoisovalerate dehydrogenase E1 component subunit beta: bfmbAb.
- Enzyme N6-(lipoyl)lysine + 2-Methyl-1-hydroxybutyl-ThPP => [Dihydrolipoyllysine-residue (2-methylpropanoyl)transferase] S-(2-methylbutanoyl)dihydrolipoyllysine + Thiamin diphosphate. 2-Methyl-1-hydroxybutyl-ThPP + Enzyme N6-(lipoyl)lysine <=> [Dihydrolipoyllysine-residue (2-methylpropanoyl)transferase] S-(2-methylbutanoyl)dihydrolipoyllysine + Thiamin diphosphate (R07604, EC 1.2.4.4). Catalysed by 2-oxoisovalerate dehydrogenase E1 component subunit alpha: bfmbAa; 2-oxoisovalerate dehydrogenase E1 component subunit beta: bfmbAb.
- [Dihydrolipoyllysine-residue (2-methylpropanoyl)transferase] S-(2-methylbutanoyl)dihydrolipoyllysine => (S)-2-Methylbutanoyl-CoA + Enzyme N6-(dihydrolipoyl)lysine. (S)-2-Methylbutanoyl-CoA + Enzyme N6-(dihydrolipoyl)lysine <=> CoA + [Dihydrolipoyllysine-residue (2-methylpropanoyl)transferase] S-(2-methylbutanoyl)dihydrolipoyllysine (R03174, EC 2.3.1.168). Catalysed by 2-oxoisovalerate dehydrogenase E2 component (dihydrolipoyl transacylase): bfmbB.
- (S)-2-Methylbutanoyl-CoA => 2-Methylbut-2-enoyl-CoA. (S)-2-Methylbutanoyl-CoA + Acceptor <=> 2-Methylbut-2-enoyl-CoA + Reduced acceptor (R03172, EC 1.3.8.1). Catalysed by butyryl-CoA dehydrogenase: BCE_5472.
- 2-Methylacetoacetyl-CoA => Propanoyl-CoA + Acetyl-CoA. Propanoyl-CoA + Acetyl-CoA <=> CoA + 2-Methylacetoacetyl-CoA (R00927, EC 2.3.1.16). Catalysed by acetyl-CoA acyltransferase: BCE_5143.
- Acetyl-CoA <=> Acetoacetyl-CoA. 2 Acetyl-CoA <=> CoA + Acetoacetyl-CoA (R00238, EC 2.3.1.16, 2.3.1.9). Catalysed by acetyl-CoA C-acetyltransferase: BCE_4076, BCE_3646, BCE_5475; acetyl-CoA acyltransferase: BCE_5143.
- [Dihydrolipoyllysine-residue (2-methylpropanoyl)transferase] S-(2-methylpropanoyl)dihydrolipoyllysine => 2-Methylpropanoyl-CoA + Enzyme N6-(dihydrolipoyl)lysine. 2-Methylpropanoyl-CoA + Enzyme N6-(dihydrolipoyl)lysine <=> CoA + [Dihydrolipoyllysine-residue (2-methylpropanoyl)transferase] S-(2-methylpropanoyl)dihydrolipoyllysine (R02662, EC 2.3.1.168). Catalysed by 2-oxoisovalerate dehydrogenase E2 component (dihydrolipoyl transacylase): bfmbB.
- 2-Methylpropanoyl-CoA => 2-Methylprop-2-enoyl-CoA. 2-Methylpropanoyl-CoA + Acceptor <=> 2-Methylprop-2-enoyl-CoA + Reduced acceptor (R02661, EC 1.3.8.1). Catalysed by butyryl-CoA dehydrogenase: BCE_5472.
- (S)-3-Hydroxyisobutyrate <=> (S)-Methylmalonate semialdehyde. (S)-3-Hydroxyisobutyrate + NAD+ <=> (S)-Methylmalonate semialdehyde + NADH + H+ (R05066, EC 1.1.1.31). Catalysed by 3-hydroxyisobutyrate dehydrogenase: BCE_4109, garR (BCE_2381).
- (S)-Methylmalonate semialdehyde => Methylmalonate. (S)-Methylmalonate semialdehyde + NAD+ + H2O <=> Methylmalonate + NADH + H+ (R03869, EC 1.2.1.3). Catalysed by aldehyde dehydrogenase (NAD+): ywdH (BCE_1397), aldA (BCE_2860), dhaS (BCE_3569).
- L-Valine <=> 3-Methyl-2-oxobutanoic acid. L-Valine + 2-Oxoglutarate <=> 3-Methyl-2-oxobutanoic acid + L-Glutamate (R01214, EC 2.6.1.42). Catalysed by branched-chain amino acid aminotransferase: ilvE.
- L-Valine <=> 3-Methyl-2-oxobutanoic acid. L-Valine + H2O + NAD+ <=> 3-Methyl-2-oxobutanoic acid + Ammonia + NADH + H+ (R01434, EC 1.4.1.9). Catalysed by leucine dehydrogenase: BCE_4237.
- 2-Methyl-3-oxopropanoate => Propanoyl-CoA. 2-Methyl-3-oxopropanoate + CoA + NAD+ <=> Propanoyl-CoA + CO2 + NADH + H+ (R00922, EC 1.2.1.27). Catalysed by malonate-semialdehyde dehydrogenase (acetylating) / methylmalonate-semialdehyde dehydrogenase: mmsA (BCE_2382).
- L-Isoleucine <=> (S)-3-Methyl-2-oxopentanoic acid. L-Isoleucine + 2-Oxoglutarate <=> (S)-3-Methyl-2-oxopentanoic acid + L-Glutamate (R02199, EC 2.6.1.42). Catalysed by branched-chain amino acid aminotransferase: ilvE.
- L-3-Aminoisobutanoate <=> (S)-Methylmalonate semialdehyde. L-3-Aminoisobutanoate + 2-Oxoglutarate <=> (S)-Methylmalonate semialdehyde + L-Glutamate (R04188, EC 2.6.1.22). Catalysed by 4-aminobutyrate aminotransferase / (S)-3-amino-2-methylpropionate transaminase / 5-aminovalerate transaminase: gabT (BCE_0354).
